AGORA2 Escherichia coli KTE163: Reactions with no subsystem
Organism: Escherichia coli KTE163
39 reactions and 18 genes.

1. ATP synthase (four protons for one ATP), periplasmatic
   ADP [cytosol] + 4 proton [periplasm] + hydrogenphosphate [cytosol] => ATP [cytosol] + Water [cytosol] + 3 proton [cytosol]

2. cytochrome oxidase bd (ubiquinol-8: 2 protons), periplasmatic
   2 proton [cytosol] + 0.5 O2 [cytosol] + Ubiquinol-8 [cytosol] => Water [cytosol] + 2 proton [periplasm] + Ubiquinone-8 [cytosol]

3. formate dehydrogenase (quinone-8: 2 protons), periplasmatic
   Formate [cytosol] + 3 proton [cytosol] + Ubiquinone-8 [cytosol] => Carbon dioxide [cytosol] + 2 proton [periplasm] + Ubiquinol-8 [cytosol]

4. FMNH2-dependent monooxygenase, EC 1.14.14.5
   Reduced FMN + Isethionic acid + O2 => FMN + glycolaldehyde + Water + proton + Sulfite  (cytosol)
   Genes: WKG_RS18175 or WP_000055996.1

5. FMNH2-dependent monooxygenase (methanesulfonate), EC 1.14.14.34, 1.14.14.5, 1.14.14.
   Reduced FMN + methanesulfonate + O2 => formaldehyde + FMN + Water + proton + Sulfite  (cytosol)
   Genes: WP_000055996.1 or WKG_RS18175

6. FMNH2-dependent monooxygenase (ethanesulfonate)
   ethanesulfonate + Reduced FMN + O2 => Acetaldehyde + FMN + Water + proton + Sulfite  (cytosol)
   Genes: WP_000055996.1 or WKG_RS18175

7. FMNH2-dependent monooxygenase (butanesulfonate), EC 1.14.14.5
   butanesulfonate + Reduced FMN + O2 => Butanal + FMN + Water + proton + Sulfite  (cytosol)
   Genes: WKG_RS18175 or WP_000055996.1

8. FMN-dependent monooxygenase (hexanesulfonate)
   Reduced FMN + hexanesulfonate + O2 => FMN + Water + proton + hexanal + Sulfite  (cytosol)
   Genes: WP_000055996.1 or WKG_RS18175

9. FMNH2-dependent monooxygenase (sulfoacetate)
   Reduced FMN + O2 + sulfoacetate => FMN + glyoxylate + Water + proton + Sulfite  (cytosol)
   Genes: WP_000055996.1 or WKG_RS18175

10. Fe2 NAD oxidoreductase
   2 Fe2+ + proton + Nicotinamide adenine dinucleotide <=> 2 Fe3+ + Nicotinamide adenine dinucleotide - reduced  (cytosol)
   Genes: WKG_RS18800

11. bio1
   0.0030965 10-Formyltetrahydrofolate + 0.0030965 2-Demethylmenaquinone 8 + 0.0030965 5-Methyltetrahydrofolate + 0.0030965 acyl carrier protein + 0.025011 Peptidoglycan polymer (n subunits) + 0.0030965 Adenosylcobalamin + 0.42793 L-alanine + 0.0030965 S-Adenosyl-L-methionine + 0.2467 L-arginine + 0.20083 L-asparagine + 0.20083 L-aspartate + 40.1102 ATP + 0.0030965 calcium(2+) + 0.0030965 Chloride + 0.010648 cardiolipin (tetraoctadecanoyl, n-C18:0) + 0.010648 cardiolipin (14-methyl-hexadecanoyl, anteiso-C17) + 0.010648 cardiolipin (15-methyl-hexadecanoyl, iso-C17) + 0.0030965 Coenzyme A + 0.0030965 Co2+ + 0.025011 core oligosaccharide lipid A + 0.084104 CTP + 0.0030965 Cu2+ + 0.076147 L-cysteine + 0.01586 dATP + 0.016181 dCTP + 0.016181 dGTP + DNA replication + 0.02504 dTDP-L-rhamnose + 0.01586 dTTP + 0.0030965 Flavin adenine dinucleotide oxidized + 0.0030965 Fe2+ + 0.0030965 Fe3+ + 0.21909 L-glutamine + 0.21909 L-glutamate + 0.50987 Glycine + 0.0030965 Reduced glutathione + 0.13541 GTP + 35.5403 Water + 0.079264 L-histidine + 0.2418 L-isoleucine + 0.0030965 potassium + 0.02504 KDO(2)-lipid IV(A) with laurate + 0.37539 L-leucine + 0.28544 L-lysine + 0.1278 L-methionine + 0.0030965 magnesium + 0.0030965 Mn2+ + 0.0030965 Menaquinone 8 + 0.0030965 Nicotinamide adenine dinucleotide + 0.0030965 Nicotinamide adenine dinucleotide phosphate + 0.010648 phosphatidylethanolamine (dioctadecanoyl, n-C18:0) + 0.010648 Phosphatidylethanolamine (14-methyl-hexadecanoyl, anteiso-C17) + 0.010648 Phosphatidylethanolamine (15-methyl-hexadecanoyl, iso-C17) + 0.010648 Phosphatidylglycerol (dioctadecanoyl, n-C18:0) + 0.010648 Phosphatidylglycerol (14-methyl-hexadecanoyl, anteiso-C17) + 0.010648 Phosphatidylglycerol (15-methyl-hexadecanoyl, iso-C17) + 0.15452 L-phenylalanine + 0.0030965 Protoheme + 0.18435 L-proline + Protein biosynthesis + 0.0030965 Putrescine + 0.0030965 Pyridoxal 5-phosphate + 0.0030965 Ubiquinone-8 + 0.0030965 Riboflavin + RNA transcription + 0.17946 L-serine + 0.0030965 Siroheme + 0.0030965 sulfate + 0.0030965 Spermidine + 0.0030965 5,6,7,8-Tetrahydrofolate + 0.0030965 Thiamine diphosphate + 0.21107 L-threonine + 0.047202 L-tryptophan + 0.12068 L-tyrosine + 0.025011 Undecaprenyl diphosphate + 0.090832 UTP + 0.35223 L-valine + 0.0030965 Zinc => 0.025011 Peptidoglycan polymer (n-1 subunits) + 40 ADP + 0.0030965 apoprotein + Produced biomass + 0.0030965 Cobinamide + 0.0030965 5,6-Dimethylbenzimidazole + 40 proton + 39.9969 hydrogenphosphate + 0.4846 Diphosphate  (cytosol)

12. flavin reductase (NAD), EC 1.5.1.36, 1.5.1.41
   proton + Nicotinamide adenine dinucleotide - reduced + Riboflavin => Nicotinamide adenine dinucleotide + Reduced riboflavin  (cytosol)
   Genes: WKG_RS20340

13. frdo, EC 1.18.1.2
   Reduced ferredoxin + Nicotinamide adenine dinucleotide phosphate => Oxidized ferredoxin + proton + Nicotinamide adenine dinucleotide phosphate - reduced  (cytosol)
   Genes: WKG_RS02535 or WP_000796320.1 or WP_001286998.1

14. hydrogen:ferredoxin oxidoreductase, EC 1.12.7.2
   Reduced ferredoxin => Oxidized ferredoxin + Hydrogen  (cytosol)

15. hydrogenase (ubiquinone-8: 2 protons), periplasmatic
   Hydrogen [cytosol] + 2 proton [cytosol] + Ubiquinone-8 [cytosol] => 2 proton [periplasm] + Ubiquinol-8 [cytosol]

16. Hydrogenase (menaquinone8: 2 protons), periplasmatic
   Hydrogen [cytosol] + 2 proton [cytosol] + Menaquinone 8 [cytosol] => 2 proton [periplasm] + Menaquinol 8 [cytosol]

17. Cytochrome oxidase, proton pump (Menaquinol), periplasmatic
   4 proton [cytosol] + Menaquinol 8 [cytosol] + 0.5 O2 [cytosol] => Water [cytosol] + 4 proton [periplasm] + Menaquinone 8 [cytosol]

18. NADH dehydrogenase (menaquinone-8 & 0 protons), EC 1.6.5.3
   proton + Menaquinone 8 + Nicotinamide adenine dinucleotide - reduced => Menaquinol 8 + Nicotinamide adenine dinucleotide  (cytosol)
   Genes: WKG_RS17215 or WP_000211045.1

19. cytochrome oxidase bd (menaquinol-8: 2 protons), periplasmatic
   2 proton [cytosol] + Menaquinol 8 [cytosol] + 0.5 O2 [cytosol] => Water [cytosol] + 2 proton [periplasm] + Menaquinone 8 [cytosol]

20. Dimethyl sulfoxide reductase (Menaquinol 8), EC 1.8.5.3
   Dimethyl sulfoxide + Menaquinol 8 => Dimethyl sulfide + Water + Menaquinone 8  (cytosol)
   Genes: WKG_RS18380 and WKG_RS18370 and WKG_RS18375

21. Dimethyl sulfoxide reductase (Menaquinol), periplasmatic
   Dimethyl sulfoxide [periplasm] + Menaquinol 8 [cytosol] => Dimethyl sulfide [periplasm] + Water [periplasm] + Menaquinone 8 [cytosol]

22. Ammonia-forming cytochrome c nitrite reductase, periplasmic (Menaquinol), periplasmatic
   2 proton [periplasm] + 3 Menaquinol 8 [cytosol] + Nitrite [periplasm] => 2 Water [periplasm] + 3 Menaquinone 8 [cytosol] + Ammonium [periplasm]

23. Nitrate reductase (Menaquinol-8), periplasmatic
   2 proton [cytosol] + Menaquinol 8 [cytosol] + Nitrate [cytosol] => Water [cytosol] + 2 proton [periplasm] + Menaquinone 8 [cytosol] + Nitrite [cytosol]

24. Cytochrome c nitrite reductase, EC 1.7.2.2
   6 Ferricytochrome c + 2 Water + Ammonium <=> 6 Ferrocytochrome C + 8 proton + Nitrite  (cytosol)
   Genes: WKG_RS01780

25. Respiratory nitrate reductase, periplasmic (Menaquinol), periplasmatic
   Menaquinol 8 [cytosol] + Nitrate [periplasm] => Water [periplasm] + Menaquinone 8 [cytosol] + Nitrite [periplasm]

26. Ammonia-forming cytochrome c nitrite reductase, periplasmic (Ubiquinol), periplasmatic
   2 proton [periplasm] + Nitrite [periplasm] + 3 Ubiquinol-8 [cytosol] => 2 Water [periplasm] + Ammonium [periplasm] + 3 Ubiquinone-8 [cytosol]

27. Trimethylamine N-oxide reductase (menaquinol 8), EC 1.6.6.9
   proton + Menaquinol 8 + Trimethylamine N-oxide => Water + Menaquinone 8 + trimethylamine  (cytosol)
   Genes: WKG_RS18380 and WKG_RS18370 and WKG_RS18375

28. Trimethylamine N-oxide reductase menaquinol 8 (extracellular) irreversible, periplasmatic
   proton [periplasm] + Menaquinol 8 [cytosol] + Trimethylamine N-oxide [periplasm] => Water [periplasm] + Menaquinone 8 [cytosol] + trimethylamine [periplasm]

29. Trimethylamine N-oxide reductase demethylmenaquinol 8 (extracellular), periplasmatic
   2-Demethylmenaquinol 8 [cytosol] + proton [periplasm] + Trimethylamine N-oxide [periplasm] <=> 2-Demethylmenaquinone 8 [cytosol] + Water [periplasm] + trimethylamine [periplasm]

30. Hydrogenase (Demethylmenaquinone-8: 2 protons), EC 1.12.99.6
   2-Demethylmenaquinone 8 + Hydrogen => 2-Demethylmenaquinol 8  (cytosol)
   Genes: (WKG_RS17985 or WKG_RS07165) and (WKG_RS17990 or WKG_RS07150)

31. Dimethyl sulfoxide reductase (Demethylmenaquinol 8), EC 1.8.5.3
   2-Demethylmenaquinol 8 + Dimethyl sulfoxide => 2-Demethylmenaquinone 8 + Dimethyl sulfide + Water  (cytosol)
   Genes: WKG_RS18375 and WKG_RS18370 and WKG_RS18380

32. NADH dehydrogenase (demethylmenaquinone-8 & 0 protons), EC 1.6.5.3
   2-Demethylmenaquinone 8 + proton + Nicotinamide adenine dinucleotide - reduced => 2-Demethylmenaquinol 8 + Nicotinamide adenine dinucleotide  (cytosol)
   Genes: WKG_RS17215 or WP_000211045.1

33. Dimethyl sulfoxide reductase (2-demethylmenaquinone), periplasmatic
   2-Demethylmenaquinol 8 [cytosol] + Dimethyl sulfoxide [periplasm] => 2-Demethylmenaquinone 8 [cytosol] + Dimethyl sulfide [periplasm] + Water [periplasm]

34. Trimethylamine N-oxide reductase (demethylmenaquinol 8), EC 1.6.6.9
   2-Demethylmenaquinol 8 + proton + Trimethylamine N-oxide => 2-Demethylmenaquinone 8 + Water + trimethylamine  (cytosol)
   Genes: WKG_RS18370 and WKG_RS18375 and WKG_RS18380

35. NADH dehydrogenase (ubiquinone-8 ), EC 1.6.5.3
   proton + Nicotinamide adenine dinucleotide - reduced + Ubiquinone-8 => Nicotinamide adenine dinucleotide + Ubiquinol-8  (cytosol)
   Genes: WP_000211045.1 or WKG_RS17215

36. NADH dehydrogenase (ubiquinone-8 & 3.5 protons), periplasmatic
   4.5 proton [cytosol] + Nicotinamide adenine dinucleotide - reduced [cytosol] + Ubiquinone-8 [cytosol] => 3.5 proton [periplasm] + Nicotinamide adenine dinucleotide [cytosol] + Ubiquinol-8 [cytosol]

37. Nitrate reductase (Ubiquinol-8), periplasmatic
   2 proton [cytosol] + Nitrate [cytosol] + Ubiquinol-8 [cytosol] => Water [cytosol] + 2 proton [periplasm] + Nitrite [cytosol] + Ubiquinone-8 [cytosol]

38. Respiratory nitrate reductase, periplasmic (Ubiquinol), periplasmatic
   Nitrate [periplasm] + Ubiquinol-8 [cytosol] => Water [periplasm] + Nitrite [periplasm] + Ubiquinone-8 [cytosol]

39. sn-glycerol 3-phosphate:quinone oxidoreductase
   Glycerol 3-phosphate + Chinone <=> Dihydroxyacetone phosphate + Hydroquinone  (cytosol)
   Genes: WP_000448153.1